Pathway: Microbial metabolism in diverse environments - Candidatus Izimoplasma sp. HR1
KEGG pathway mbj01120
Organism: Candidatus Izimoplasma sp. HR1 (Prokaryotes > Bacteria > Mycoplasmatota > Izemoplasma)
Projected from a reference pathway through KEGG orthologs, so not all of it need apply to this organism.
Class: Pathway map

## Ascorbate degradation, ascorbate => D-xylulose-5P (module M00550, complete in this genome)
1) Ascorbate <=> L-Ascorbate 6-phosphate. Protein N(pi)-phospho-L-histidine + Ascorbate <=> Protein histidine + L-Ascorbate 6-phosphate (R07671, EC 2.7.1.194). Catalysed by ascorbate PTS system EIIA or EIIAB component: ulaC (KQ51_01340); ascorbate PTS system EIIB component: ulaB_1 (KQ51_00704), ulaB_2 (KQ51_01338); ascorbate PTS system EIIC component: ulaA_1 (KQ51_00703), ulaA_2 (KQ51_01342).
2) L-Ascorbate 6-phosphate <=> 3-Dehydro-L-gulonate 6-phosphate. L-Ascorbate 6-phosphate + H2O <=> 3-Dehydro-L-gulonate 6-phosphate (R07677, EC 3.1.1.-). Catalysed by L-ascorbate 6-phosphate lactonase: ulaG (KQ51_01339).
3) 3-Dehydro-L-gulonate 6-phosphate <=> L-Xylulose 5-phosphate. 3-Dehydro-L-gulonate 6-phosphate + H+ <=> L-Xylulose 5-phosphate + CO2 (R07125, EC 4.1.1.85). Catalysed by 3-dehydro-L-gulonate-6-phosphate decarboxylase: ulaD (KQ51_01337).
4) L-Xylulose 5-phosphate <=> L-Ribulose 5-phosphate. L-Ribulose 5-phosphate <=> L-Xylulose 5-phosphate (R03244, EC 5.1.3.22). Catalysed by L-ribulose-5-phosphate 3-epimerase: ulaE (KQ51_01336).
5) L-Ribulose 5-phosphate <=> D-Xylulose 5-phosphate (R05850, EC 5.1.3.4). Catalysed by L-ribulose-5-phosphate 4-epimerase: ulaF (KQ51_01335).

## Phosphate acetyltransferase-acetate kinase pathway, acetyl-CoA => acetate (module M00579, complete in this genome)
1) Acetyl-CoA <=> Acetyl phosphate. Acetyl-CoA + Orthophosphate <=> CoA + Acetyl phosphate (R00230, EC 2.3.1.8). Catalysed by phosphate acetyltransferase: pta_1 (KQ51_00379).
2) Acetyl phosphate <=> Acetate. ATP + Acetate <=> ADP + Acetyl phosphate (R00315, EC 2.7.2.1). Catalysed by acetate kinase: ackA_1 (KQ51_00550), ackA_2 (KQ51_01092).

## Reductive pentose phosphate cycle (Calvin cycle) (module M00165, partly present)
1) CO2 + D-Ribulose 1,5-bisphosphate <=> 3-Phospho-D-glycerate. Reaction R00024. No gene is listed for this step.
2) 3-Phospho-D-glycerate <=> 3-Phospho-D-glyceroyl phosphate. ATP + 3-Phospho-D-glycerate <=> ADP + 3-Phospho-D-glyceroyl phosphate (R01512, EC 2.7.2.3). Catalysed by phosphoglycerate kinase: pgk (KQ51_00828).
3) 3-Phospho-D-glyceroyl phosphate <=> D-Glyceraldehyde 3-phosphate. D-Glyceraldehyde 3-phosphate + Orthophosphate + NAD+ <=> 3-Phospho-D-glyceroyl phosphate + NADH + H+ (R01061, EC 1.2.1.12). Catalysed by glyceraldehyde 3-phosphate dehydrogenase (phosphorylating): gap (KQ51_01657).
4) D-Glyceraldehyde 3-phosphate <=> Glycerone phosphate (R01015, EC 5.3.1.1). Catalysed by triosephosphate isomerase (TIM): tpiA (KQ51_00830).
5) D-Glyceraldehyde 3-phosphate + Glycerone phosphate <=> D-Fructose 1,6-bisphosphate. D-Fructose 1,6-bisphosphate <=> Glycerone phosphate + D-Glyceraldehyde 3-phosphate (R01068, EC 4.1.2.13). Catalysed by fructose-bisphosphate aldolase, class II: fba (KQ51_00342).
6) D-Fructose 1,6-bisphosphate <=> D-Fructose 6-phosphate. D-Fructose 1,6-bisphosphate + H2O <=> D-Fructose 6-phosphate + Orthophosphate (R00762, EC 3.1.3.11). Catalysed by fructose-1,6-bisphosphatase III: fbp (KQ51_01717).
7) D-Fructose 6-phosphate + D-Glyceraldehyde 3-phosphate <=> D-Erythrose 4-phosphate + D-Xylulose 5-phosphate (R01067, EC 2.2.1.1). Catalysed by transketolase: dxs_1 (KQ51_00701), tktB (KQ51_00702), tkt (KQ51_00821).
8) D-Erythrose 4-phosphate + Glycerone phosphate <=> Sedoheptulose 1,7-bisphosphate. Sedoheptulose 1,7-bisphosphate <=> Glycerone phosphate + D-Erythrose 4-phosphate (R01829, EC 4.1.2.13). Catalysed by fructose-bisphosphate aldolase, class II: fba.
9) From the product of step 7: D-Erythrose 4-phosphate + D-Fructose 6-phosphate <=> Sedoheptulose 7-phosphate + D-Glyceraldehyde 3-phosphate. Reaction R08575. No gene is listed for this step.
10) From the product of step 8: Sedoheptulose 1,7-bisphosphate <=> Sedoheptulose 7-phosphate. Reaction R01845. No gene is listed for this step.
11) Sedoheptulose 7-phosphate + D-Glyceraldehyde 3-phosphate <=> D-Ribose 5-phosphate + D-Xylulose 5-phosphate (R01641, EC 2.2.1.1). Catalysed by transketolase: dxs_1, tktB, tkt.
12) D-Ribose 5-phosphate <=> D-Ribulose 5-phosphate (R01056, EC 5.3.1.6). Catalysed by ribose 5-phosphate isomerase B: ywlF (KQ51_00053).
13) From the product of step 11: D-Xylulose 5-phosphate <=> D-Ribulose 5-phosphate. D-Ribulose 5-phosphate <=> D-Xylulose 5-phosphate (R01529, EC 5.1.3.1). Catalysed by ribulose-phosphate 3-epimerase: rpe (KQ51_01698).
14) D-Ribulose 5-phosphate <=> D-Ribulose 1,5-bisphosphate. Reaction R01523. No gene is listed for this step.

## Pentose phosphate pathway (Pentose phosphate cycle) (module M00004, partly present)
1) beta-D-Glucose 6-phosphate <=> D-Glucono-1,5-lactone 6-phosphate. Reaction R02736 or R10907. No gene is listed for this step.
2) D-Glucono-1,5-lactone 6-phosphate <=> 6-Phospho-D-gluconate. Reaction R02035. No gene is listed for this step.
3) 6-Phospho-D-gluconate <=> D-Ribulose 5-phosphate. Reaction R01528 or R10221. No gene is listed for this step.
4) D-Ribulose 5-phosphate <=> D-Xylulose 5-phosphate. Reaction R01529 (rpe), as in step 13 of module M00165.
5) From the product of step 3: D-Ribulose 5-phosphate <=> D-Ribose 5-phosphate. Reaction R01056 (ywlF), as in step 12 of module M00165.
6) D-Ribose 5-phosphate + D-Xylulose 5-phosphate <=> Sedoheptulose 7-phosphate + D-Glyceraldehyde 3-phosphate. Reaction R01641 (dxs_1, tktB, tkt), as in step 11 of module M00165.
7) Sedoheptulose 7-phosphate + D-Glyceraldehyde 3-phosphate <=> D-Erythrose 4-phosphate + D-Fructose 6-phosphate. Reaction R08575. No gene is listed for this step.
8) D-Erythrose 4-phosphate + D-Xylulose 5-phosphate <=> D-Fructose 6-phosphate + D-Glyceraldehyde 3-phosphate. Reaction R01067 (dxs_1, tktB, tkt), as in step 7 of module M00165.
9) D-Fructose 6-phosphate <=> alpha-D-Glucose 6-phosphate. alpha-D-Glucose 6-phosphate <=> D-Fructose 6-phosphate (R13199, EC 5.3.1.9). Catalysed by glucose-6-phosphate isomerase: pgi (KQ51_00435).
10) alpha-D-Glucose 6-phosphate <=> beta-D-Glucose 6-phosphate (R02739, EC 5.3.1.9). Catalysed by glucose-6-phosphate isomerase: pgi.

## Further reactions
* Acetyl-CoA <=> Malonyl-CoA. ATP + Acetyl-CoA + HCO3- <=> ADP + Orthophosphate + Malonyl-CoA (R00742, EC 6.4.1.2). Catalysed by acetyl-CoA carboxylase, biotin carboxylase subunit: cfiB (KQ51_00035); acetyl-CoA carboxylase carboxyl transferase subunit alpha: accA (KQ51_00033); acetyl-CoA carboxylase carboxyl transferase subunit beta: accD (KQ51_00034); acetyl-CoA carboxylase biotin carboxyl carrier protein: accB (KQ51_00036).
* Fumarate <=> (S)-Malate. (S)-Malate <=> Fumarate + H2O (R01082, EC 4.2.1.2). Catalysed by fumarate hydratase subunit alpha: ttdA (KQ51_00326), KQ51_00732; fumarate hydratase subunit beta: fumA (KQ51_00327), ttdB (KQ51_00731).
* Acetoacetyl-CoA <=> Acetyl-CoA. 2 Acetyl-CoA <=> CoA + Acetoacetyl-CoA (R00238, EC 2.3.1.9). Catalysed by acetyl-CoA C-acetyltransferase: thlA (KQ51_01049).
* Acetaldehyde <=> Acetyl-CoA. Acetaldehyde + CoA + NAD+ <=> Acetyl-CoA + NADH + H+ (R00228, EC 1.2.1.10). Catalysed by acetaldehyde dehydrogenase / alcohol dehydrogenase: adhE (KQ51_00599).
* Acetyl-CoA <=> Pyruvate. 2 Reduced ferredoxin + Acetyl-CoA + CO2 + 2 H+ <=> 2 Oxidized ferredoxin + Pyruvate + CoA (R01196, EC 1.2.7.1, 1.2.7.11). Catalysed by 2-oxoglutarate/2-oxoacid ferredoxin oxidoreductase subunit alpha: padG (KQ51_00901); 2-oxoglutarate/2-oxoacid ferredoxin oxidoreductase subunit beta: korB (KQ51_00902); pyruvate-ferredoxin/flavodoxin oxidoreductase: nifJ (KQ51_00808).
* Acetyl-CoA <=> Pyruvate. Pyruvate + CoA + Oxidized flavodoxin <=> Acetyl-CoA + CO2 + Reduced flavodoxin (R10866, EC 1.2.8.1). Catalysed by pyruvate-ferredoxin/flavodoxin oxidoreductase: nifJ.
* Pyruvate <=> Phosphoenolpyruvate. ATP + Pyruvate + Orthophosphate <=> AMP + Phosphoenolpyruvate + Diphosphate (R00206, EC 2.7.9.1). Catalysed by pyruvate, orthophosphate dikinase: ppdK (KQ51_00932).
* Succinyl-CoA <=> 2-Oxoglutarate. 2 Reduced ferredoxin + Succinyl-CoA + CO2 + 2 H+ <=> 2 Oxidized ferredoxin + 2-Oxoglutarate + CoA (R01197, EC 1.2.7.11, 1.2.7.3). Catalysed by 2-oxoglutarate/2-oxoacid ferredoxin oxidoreductase subunit alpha: padG; 2-oxoglutarate/2-oxoacid ferredoxin oxidoreductase subunit beta: korB; 2-oxoglutarate ferredoxin oxidoreductase subunit delta: ndhI_1 (KQ51_00900); 2-oxoglutarate ferredoxin oxidoreductase subunit gamma: porC (KQ51_00903).
* (R)-3-Hydroxybutanoyl-CoA <=> Crotonoyl-CoA. (R)-3-Hydroxybutanoyl-CoA <=> Crotonoyl-CoA + H2O (R03027, EC 4.2.1.55). Catalysed by 3-hydroxybutyryl-CoA dehydratase: phaJ (KQ51_00857).
* 2-Oxoglutarate <=> L-Glutamate. L-Glutamate + NADP+ + H2O <=> 2-Oxoglutarate + Ammonia + NADPH + H+ (R00248, EC 1.4.1.13, 1.4.1.4). Catalysed by glutamate dehydrogenase (NADP+): gdh (KQ51_01037); glutamate synthase (NADPH) small chain: gltD_2 (KQ51_00779), gltD_3 (KQ51_01030), gltB (KQ51_01718).
* L-Glutamate <=> L-threo-3-Methylaspartate. L-threo-3-Methylaspartate <=> L-Glutamate (R00262, EC 5.4.99.1). Catalysed by methylaspartate mutase sigma subunit: mamA (KQ51_00876); methylaspartate mutase epsilon subunit: glmE (KQ51_00878).
* L-threo-3-Methylaspartate <=> Mesaconate. L-threo-3-Methylaspartate <=> Mesaconate + Ammonia (R03696, EC 4.3.1.2). Catalysed by methylaspartate ammonia-lyase: KQ51_00879.
* Glycine <=> L-Serine. 5,10-Methylenetetrahydrofolate + Glycine + H2O <=> Tetrahydrofolate + L-Serine (R00945, EC 2.1.2.1). Catalysed by glycine hydroxymethyltransferase: glyA (KQ51_00418).
* 2-Phospho-D-glycerate <=> Phosphoenolpyruvate. 2-Phospho-D-glycerate <=> Phosphoenolpyruvate + H2O (R00658, EC 4.2.1.11). Catalysed by enolase 1/2/3: eno (KQ51_00938).
* Formate + Tetrahydrofolate <=> 10-Formyltetrahydrofolate. Tetrahydrofolate + Formate + ATP <=> ADP + Orthophosphate + 10-Formyltetrahydrofolate (R00943, EC 6.3.4.3). Catalysed by formate--tetrahydrofolate ligase: fhs (KQ51_00407).
* 10-Formyltetrahydrofolate <=> 5,10-Methenyltetrahydrofolate. 5,10-Methenyltetrahydrofolate + H2O <=> 10-Formyltetrahydrofolate + H+ (R01655, EC 3.5.4.9). Catalysed by methylenetetrahydrofolate dehydrogenase (NADP+) / methenyltetrahydrofolate cyclohydrolase: folD_1 (KQ51_00267), folD_2 (KQ51_00412).
* 5,10-Methenyltetrahydrofolate <=> 5,10-Methylenetetrahydrofolate. 5,10-Methylenetetrahydrofolate + NADP+ <=> 5,10-Methenyltetrahydrofolate + NADPH (R01220, EC 1.5.1.5). Catalysed by methylenetetrahydrofolate dehydrogenase (NADP+) / methenyltetrahydrofolate cyclohydrolase: folD_1, folD_2.
* D-Fructose 6-phosphate <=> D-Fructose 1,6-bisphosphate. ATP + D-Fructose 6-phosphate <=> ADP + D-Fructose 1,6-bisphosphate (R00756, EC 2.7.1.11). Catalysed by 6-phosphofructokinase 1: pfkA (KQ51_00553); ATP-dependent phosphofructokinase / diphosphate-dependent phosphofructokinase: pfp_1 (KQ51_00670), pfkA1 (KQ51_01796), pfp_2 (KQ51_01805).
* Oxaloacetate <=> Phosphoenolpyruvate. ATP + Oxaloacetate <=> ADP + Phosphoenolpyruvate + CO2 (R00341, EC 4.1.1.49). Catalysed by phosphoenolpyruvate carboxykinase (ATP): KQ51_01042.
* Acetaldehyde <=> Acetate. Acetaldehyde + NAD+ + H2O <=> Acetate + NADH + H+ (R00710, EC 1.2.1.3). Catalysed by aldehyde dehydrogenase (NAD+): alkH (KQ51_01559).
* Pyruvate <=> Phosphoenolpyruvate. ATP + Pyruvate <=> ADP + Phosphoenolpyruvate (R00200, EC 2.7.1.40). Catalysed by pyruvate kinase: pyk (KQ51_00554).
* 3-Phosphonopyruvate <=> Phosphonoacetaldehyde. 3-Phosphonopyruvate <=> Phosphonoacetaldehyde + CO2 (R04053, EC 4.1.1.82). Catalysed by phosphonopyruvate decarboxylase: KQ51_00728.
* Pyruvate <=> Acetyl-CoA. Pyruvate + CoA + NAD+ <=> Acetyl-CoA + CO2 + NADH + H+ (R00209, EC 1.2.1.104). Catalysed by dihydrolipoyl dehydrogenase: pdhD (KQ51_01100).
* L-Glutamate <=> L-Glutamine. 2 L-Glutamate + NADP+ <=> L-Glutamine + 2-Oxoglutarate + NADPH + H+ (R00114, EC 1.4.1.13). Catalysed by glutamate synthase (NADPH) small chain: gltD_2, gltD_3, gltB.
* 2-Oxoglutarate <=> Succinyl-CoA. 2-Oxoglutarate + CoA + NAD+ <=> Succinyl-CoA + CO2 + NADH + H+ (R08549, EC 1.2.1.105). Catalysed by dihydrolipoyl dehydrogenase: pdhD.
* 3-Phospho-D-glycerate <=> 3-Phosphonooxypyruvate. 3-Phospho-D-glycerate + NAD+ <=> 3-Phosphonooxypyruvate + NADH + H+ (R01513, EC 1.1.1.95). Catalysed by D-3-phosphoglycerate dehydrogenase / 2-oxoglutarate reductase: serA (KQ51_01036).
* Glycerone phosphate <=> Methylglyoxal. Glycerone phosphate <=> Methylglyoxal + Orthophosphate (R01016, EC 4.2.3.3). Catalysed by methylglyoxal synthase: mgsA (KQ51_00500).
* D-Fructose 6-phosphate <=> D-Fructose 1,6-bisphosphate. Diphosphate + D-Fructose 6-phosphate <=> Orthophosphate + D-Fructose 1,6-bisphosphate (R00764, EC 2.7.1.90). Catalysed by ATP-dependent phosphofructokinase / diphosphate-dependent phosphofructokinase: pfp_1, pfkA1, pfp_2.
* D-Ribose 5-phosphate <=> 5-Phospho-alpha-D-ribose 1-diphosphate. ATP + D-Ribose 5-phosphate <=> AMP + 5-Phospho-alpha-D-ribose 1-diphosphate (R01049, EC 2.7.6.1). Catalysed by ribose-phosphate pyrophosphokinase: prs (KQ51_00372).
* L-Serine <=> O-Acetyl-L-serine. L-Serine + Acetyl-CoA <=> O-Acetyl-L-serine + CoA (R00586, EC 2.3.1.30). Catalysed by serine O-acetyltransferase: cysE (KQ51_00340).
* Hydrogen sulfide + O-Acetyl-L-serine <=> Acetate + L-Cysteine. O-Acetyl-L-serine + Hydrogen sulfide <=> L-Cysteine + Acetate (R00897, EC 2.5.1.47). Catalysed by cysteine synthase: cysK (KQ51_00339).
* L-Serine <=> 5,10-Methylenetetrahydromethanopterin. L-Serine + 5,6,7,8-Tetrahydromethanopterin <=> 5,10-Methylenetetrahydromethanopterin + Glycine + H2O (R09099, EC 2.1.2.1). Catalysed by glycine hydroxymethyltransferase: glyA.
* 2-Phospho-D-glycerate <=> 3-Phospho-D-glycerate (R01518, EC 5.4.2.12). Catalysed by 2,3-bisphosphoglycerate-independent phosphoglycerate mutase: gpmI (KQ51_00937).
* alpha-D-Glucose 6-phosphate <=> beta-D-Fructose 6-phosphate (R02740, EC 5.3.1.9). Catalysed by glucose-6-phosphate isomerase: pgi.
* Ammonia <=> L-Glutamine. ATP + L-Glutamate + Ammonia <=> ADP + Orthophosphate + L-Glutamine (R00253, EC 6.3.1.2). Catalysed by glutamine synthetase: glnA (KQ51_00420), KQ51_01008.
* 3'-Phosphoadenylyl sulfate <=> Adenylyl sulfate. 3'-Phosphoadenylyl sulfate + H2O <=> Adenylyl sulfate + Orthophosphate (R00508, EC 3.1.3.7). Catalysed by bifunctional oligoribonuclease and PAP phosphatase NrnA: nrnA_1 (KQ51_00349).
* Carbamoyl phosphate <=> Ammonia + CO2. ATP + Ammonia + HCO3- <=> ADP + Carbamoyl phosphate + H2O (R00150, EC 2.7.2.2). Catalysed by carbamate kinase: arcC1 (KQ51_00237).
* Ethanol <=> Acetaldehyde. Ethanol + NAD+ <=> Acetaldehyde + NADH + H+ (R00754, EC 1.1.1.1). Catalysed by acetaldehyde dehydrogenase / alcohol dehydrogenase: adhE.
* D-Fructose <=> D-Fructose 1-phosphate. ATP + D-Fructose <=> ADP + D-Fructose 1-phosphate (R00866, EC 2.7.1.3). Catalysed by ketohexokinase: KQ51_00612.
* D-Fructose 1-phosphate <=> Glycerone phosphate. D-Fructose 1-phosphate <=> Glycerone phosphate + D-Glyceraldehyde (R02568, EC 4.1.2.13). Catalysed by fructose-bisphosphate aldolase, class II: fba.
* alpha-D-Glucose <=> beta-D-Glucose (R01602, EC 5.1.3.3). Catalysed by aldose 1-epimerase: mro (KQ51_00855).
* beta-D-Glucose <=> beta-D-Glucose 6-phosphate. ATP + beta-D-Glucose <=> ADP + beta-D-Glucose 6-phosphate (R01600, EC 2.7.1.2). Catalysed by glucokinase: glcK (KQ51_01114).
* alpha-D-Glucose <=> alpha-D-Glucose 6-phosphate. ATP + alpha-D-Glucose <=> ADP + alpha-D-Glucose 6-phosphate (R01786, EC 2.7.1.2). Catalysed by glucokinase: glcK.
* D-Glucose 1-phosphate <=> alpha-D-Glucose 6-phosphate (R00959, EC 5.4.2.2). Catalysed by phosphoglucomutase: pgcA (KQ51_00922).
* Butanal <=> Butanoyl-CoA. Butanal + CoA + NAD+ <=> Butanoyl-CoA + NADH + H+ (R01172, EC 1.2.1.10). Catalysed by acetaldehyde dehydrogenase / alcohol dehydrogenase: adhE.
* Benzoyl phosphate <=> Benzoate. Benzoyl phosphate + H2O <=> Benzoate + Orthophosphate (R01421, EC 3.6.1.7). Catalysed by acylphosphatase: yccX (KQ51_00634).
* L-Threonine <=> Glycine. L-Threonine <=> Glycine + Acetaldehyde (R00751, EC 4.1.2.48). Catalysed by threonine aldolase: ltaE (KQ51_01328).
* (S)-Lactate <=> Pyruvate. (S)-Lactate + NAD+ <=> Pyruvate + NADH + H+ (R00703, EC 1.1.1.27). Catalysed by L-lactate dehydrogenase: ldh1 (KQ51_01068).
* N-Succinyl-LL-2,6-diaminoheptanedioate <=> LL-2,6-Diaminoheptanedioate. N-Succinyl-LL-2,6-diaminoheptanedioate + H2O <=> Succinate + LL-2,6-Diaminoheptanedioate (R02734, EC 3.5.1.18). Catalysed by succinyl-diaminopimelate desuccinylase: KQ51_01771.
* D-Allose 6-phosphate <=> D-Allulose 6-phosphate (R09030, EC 5.3.1.6). Catalysed by ribose 5-phosphate isomerase B: ywlF.
* Chloroacetaldehyde <=> Chloroacetic acid. Chloroacetaldehyde + NAD+ + H2O <=> Chloroacetic acid + NADH + H+ (R05286, EC 1.2.1.3). Catalysed by aldehyde dehydrogenase (NAD+): alkH.
* trans-3-Chloro-2-propene-1-ol <=> trans-3-Chloroallyl aldehyde. trans-3-Chloro-2-propene-1-ol + NAD+ <=> trans-3-Chloroallyl aldehyde + NADH + H+ (R05233, EC 1.1.1.1). Catalysed by acetaldehyde dehydrogenase / alcohol dehydrogenase: adhE.
* trans-3-Chloroallyl aldehyde <=> trans-3-Chloroacrylic acid. trans-3-Chloroallyl aldehyde + H2O <=> trans-3-Chloroacrylic acid + 2 H+ (R05237, EC 1.2.1.3). Catalysed by aldehyde dehydrogenase (NAD+): alkH.
* cis-3-Chloro-2-propene-1-ol <=> cis-3-Chloroallyl aldehyde. cis-3-Chloro-2-propene-1-ol + NAD+ <=> cis-3-Chloroallyl aldehyde + NADH + H+ (R05234, EC 1.1.1.1). Catalysed by acetaldehyde dehydrogenase / alcohol dehydrogenase: adhE.
* cis-3-Chloroallyl aldehyde <=> cis-3-Chloroacrylic acid. cis-3-Chloroallyl aldehyde + H2O <=> cis-3-Chloroacrylic acid + 2 H+ (R05238, EC 1.2.1.3). Catalysed by aldehyde dehydrogenase (NAD+): alkH.
* 1-Hydroxymethylnaphthalene <=> 1-Naphthaldehyde. 1-Hydroxymethylnaphthalene + NAD+ <=> 1-Naphthaldehyde + NADH + H+ (R06917, EC 1.1.1.1). Catalysed by acetaldehyde dehydrogenase / alcohol dehydrogenase: adhE.
* (2-Naphthyl)methanol <=> 2-Naphthaldehyde. (2-Naphthyl)methanol + NAD+ <=> 2-Naphthaldehyde + NADH + H+ (R06927, EC 1.1.1.1). Catalysed by acetaldehyde dehydrogenase / alcohol dehydrogenase: adhE.
* 3-Hydroxy-5-oxohexanoate <=> 3-Hydroxy-5-oxohexanoyl-CoA. 3-Hydroxy-5-oxohexanoate + Acetyl-CoA <=> 3-Hydroxy-5-oxohexanoyl-CoA + Acetate (R07832, EC 2.8.3.8). Catalysed by acetate CoA/acetoacetate CoA-transferase alpha subunit: ctfA (KQ51_00858); acetate CoA/acetoacetate CoA-transferase beta subunit: ctfB (KQ51_00859).

## Modules complete in this genome
* Ascorbate degradation, ascorbate => D-xylulose-5P (M00550)
* Phosphate acetyltransferase-acetate kinase pathway, acetyl-CoA => acetate (M00579)
